Histidine metabolism in Homo sapiens
Subsystem of blankName (saracardoso/Metabolic_Models), a genome-scale metabolic model of Homo sapiens. It holds 15 reactions and 45 genes.

1. MAR04658, EC 2.1.2.5
   5-formiminotetrahydrofolate + glutamate -> H+ + N-formimino-L-glutamate + THF  (cytosol)
   Genes: FTCD
   Evidence: PMID 10773664, 13672973, 14697341, 15272307, 7050870, 9677387 Closed in the default model.

2. Formation of homocarnosine (MAR04606), EC 6.3.2.11
   4-aminobutyrate + ATP + histidine -> AMP + H+ + homocarnosine + PPi  (cytosol)
   Genes: CARNS1
   Evidence: PMID 448355, 487087

3. Hydrolysis of homocarnosine (MAR04607), EC 3.4.13.18, 3.4.13.20
   H2O + homocarnosine -> 4-aminobutyrate + histidine  (cytosol)
   Genes: CNDP2 or CNDP1
   Evidence: PMID 2334521, 4026801

4. MAR04428, EC 4.1.1.22, 4.1.1.28
   H+ + histidine -> CO2 + histamine  (cytosol)
   Genes: DDC or HDC
   Evidence: PMID 11513473, 6778871

5. MAR04429, EC 2.1.1.8
   histamine + SAM -> H+ + N-methylhistamine + SAH  (cytosol)
   Genes: HNMT

6. MAR04430, EC 1.4.3.4
   H2O + N-methylhistamine + O2 -> H+ + H2O2 + methylimidazole-acetaldehyde + NH3  (cytosol)
   Genes: AOC1 or MAOB or AOC3 or AOC2 or MAOA

7. MAR04431, EC 1.2.1.5
   H2O + methylimidazole-acetaldehyde + NAD+ -> 2 H+ + methylimidazoleacetic acid + NADH  (cytosol)
   Genes: ALDH3B1 or ALDH3A1 or ALDH3B2 or ALDH1A3

8. MAR08783, EC 1.4.3.6, 1.4.3.21, 1.4.3.22
   H2O + histamine + O2 -> H+ + H2O2 + imidazole-4-acetaldehyde + NH3  (cytosol)
   Genes: AOC1 or AOC3 or AOC2

9. MAR08784, EC 1.2.1.3
   H2O + imidazole-4-acetaldehyde + NAD+ -> 2 H+ + imidazole-4-acetate + NADH  (cytosol)
   Genes: ALDH3A2 or ALDH2 or ALDH1B1 or ALDH9A1 or ALDH7A1

10. MAR04437, EC 4.3.1.3
   histidine -> H+ + NH3 + urocanate  (cytosol)
   Genes: HAL
   Evidence: PMID 9432011 Closed in the default model.

11. MAR04712, EC 4.2.1.49
   H2O + urocanate -> 4-imidazolone-5-propanoate  (cytosol)
   Genes: UROC1
   Evidence: PMID 14702039

12. MAR04660, EC 3.5.2.7
   4-imidazolone-5-propanoate + H2O -> H+ + N-formimino-L-glutamate  (cytosol)
   Genes: AMDHD1
   Evidence: PMID 13739526, 13914653

13. Formation of Methyl-Histidine (MAR09939), EC 2.1.1.-
   histidine + SAM <-> H+ + SAH + 3-Methylhistidine  (cytosol)
   Evidence: PMID 21962087

14. MAR05338, EC 2.3.1.199
   acetyl-CoA + S-[2-carboxy-1-(1H-imidazol-4-yl)ethyl]-L-cysteine -> CoA + H+ + N-acetyl-S-[2-carboxy-1-(1H-imidazol-4-yl)ethyl]-L-cysteine  (cytosol)
   Genes: ELOVL5 or ELOVL1 or ELOVL4 or ELOVL3 or ELOVL7 or ELOVL6 or ELOVL2
   Evidence: PMID 8898873, 11669511 Closed in the default model.

15. MAR05339, EC 3.5.1.-
   H2O + N-acetyl-S-[2-carboxy-1-(1H-imidazol-4-yl)ethyl]-L-cysteine -> acetate + S-[2-carboxy-1-(1H-imidazol-4-yl)ethyl]-L-cysteine  (cytosol)
   Genes: SIRT2 or SIRT6 or ACER3 or SIRT1 or SIRT5 or OARD1 or ACY3 or MACROD1 or NAAA or SIRT3 or NTAQ1 or NTAN1 or MACROD2 or SIRT7
   Evidence: PMID 11669511, 8898873 Closed in the default model.